# Inositol phosphate metabolism - Wolbachia endosymbiont of Brugia pahangi
KEGG pathway web00562
Organism: Wolbachia endosymbiont of Brugia pahangi (Prokaryotes > Bacteria > Alphaproteobacteria > Wolbachia)
Genes are placed on KEGG's reference pathway by orthology. The organism may not use every step.
Class: Metabolism > Carbohydrate metabolism

## Reactions
- 1D-myo-Inositol 3-phosphate => myo-Inositol. 1D-myo-Inositol 3-phosphate + H2O <=> myo-Inositol + Orthophosphate (R01187, EC 3.1.3.25). Catalysed by myo-inositol-1(or 4)-monophosphatase: WBP_0676.
- Inositol 1-phosphate => myo-Inositol. Inositol 1-phosphate + H2O <=> myo-Inositol + Orthophosphate (R01185, EC 3.1.3.25). Catalysed by myo-inositol-1(or 4)-monophosphatase: WBP_0676.
- Glycerone phosphate => D-Glyceraldehyde 3-phosphate. D-Glyceraldehyde 3-phosphate <=> Glycerone phosphate (R01015, EC 5.3.1.1). Catalysed by triosephosphate isomerase (TIM): tpiA (WBP_0340).
- myo-Inositol 4-phosphate => myo-Inositol. myo-Inositol 4-phosphate + H2O <=> myo-Inositol + Orthophosphate (R01186, EC 3.1.3.25). Catalysed by myo-inositol-1(or 4)-monophosphatase: WBP_0676.
